One subsystem of AGORA2 Enterococcus durans FB129 CNAB 4, a genome-scale metabolic model of Enterococcus durans FB129 CNAB 4, version 2.01: 22 reactions and 16 genes.

1. Carbamoyl-Phosphate Synthase (Glutamine-Hydrolysing), EC 6.3.5.5
   2 ATP + L-glutamine + H2O + Bicarbonate => 2 ADP + Carbamoyl phosphate + L-glutamate + 2 H+ + phosphate  (cytosol)
   Genes: 883162.3.36_1.peg or 883162.3.37_4.peg
   Rhea 18636; KEGG R00575; MetaNetX MNXR96485

2. aspartate carbamoyltransferase, EC 2.1.3.2
   L-aspartate + Carbamoyl phosphate => N-Carbamoyl-L-aspartate + H+ + phosphate  (cytosol)
   Genes: 883162.3.39_5.peg
   Rhea 20016; KEGG R01397; MetaNetX MNXR96080

3. Dihydroorotase, EC 3.5.2.3
   (S)-dihydroorotate + H2O <=> N-Carbamoyl-L-aspartate + H+  (cytosol)
   Genes: 883162.3.38_6.peg
   Rhea 24299; KEGG R01993; MetaNetX MNXR97428

4. CTP Synthase (Glutamine), EC 6.3.4.2
   ATP + L-glutamine + H2O + UTP => ADP + CTP + L-glutamate + 2 H+ + phosphate  (cytosol)
   Genes: 883162.3.605_19.peg
   Rhea 26429; KEGG R00573; MetaNetX MNXR96945

5. Fumarate dependent DHORD, EC 1.3.98.1
   (S)-dihydroorotate + Fumarate => Orotate + Succinate  (cytosol)
   Genes: 883162.3.963_9.peg

6. Orotidine-5-phosphate pyrophosphate phosphoribosyltransferase, EC 2.4.2.10
   Orotate + 5-Phospho-alpha-D-ribose 1-diphosphate => Orotidine 5-phosphate + Diphosphate  (cytosol)
   Genes: 883162.3.32_13.peg
   MetaNetX MNXR69599

7. Orotidine-5-Phosphate Decarboxylase, EC 4.1.1.23
   H+ + Orotidine 5-phosphate => CO2 + UMP  (cytosol)
   Genes: 883162.3.33_14.peg
   Rhea 11599; KEGG R00965; MetaNetX MNXR102190

8. Uridine Kinase (ATP:Uridine), EC 2.7.1.213, 2.7.1.48
   ATP + Uridine => ADP + H+ + UMP  (cytosol)
   Genes: HMPREF9307_RS12495
   KEGG R00964; MetaNetX MNXR105162

9. cytidine kinase (dCTP:Cytidine), EC 2.7.1.48
   Cytidine + dCTP => CMP + dCDP + H+  (cytosol)
   Genes: HMPREF9307_RS12495
   MetaNetX MNXR73903

10. cytidine kinase (dUTP:Cytidine), EC 2.7.1.48
   Cytidine + dUTP => CMP + dUDP + H+  (cytosol)
   Genes: HMPREF9307_RS12495
   MetaNetX MNXR73904

11. cytidine kinase (dATP:Cytidine), EC 2.7.1.48
   Cytidine + dATP => CMP + dADP + H+  (cytosol)
   Genes: HMPREF9307_RS12495
   MetaNetX MNXR59265

12. cytidine kinase (dGTP:Cytidine), EC 2.7.1.48
   Cytidine + dGTP => CMP + dGDP + H+  (cytosol)
   Genes: HMPREF9307_RS12495
   MetaNetX MNXR73843

13. cytidine kinase (dTTP:Cytidine), EC 2.7.1.48
   Cytidine + dTTP => CMP + dTDP + H+  (cytosol)
   Genes: HMPREF9307_RS12495
   MetaNetX MNXR73844

14. uridine kinase (GTP:Uridine), EC 2.7.1.48
   GTP + Uridine => GDP + H+ + UMP  (cytosol)
   Genes: HMPREF9307_RS12495
   KEGG R00968; MetaNetX MNXR105163

15. uridine kinase (ITP:Uridine), EC 2.7.1.48
   ITP(3-) + Uridine => H+ + IDP(3-) + UMP  (cytosol)
   Genes: HMPREF9307_RS12495
   KEGG R00970; MetaNetX MNXR105164

16. uridine kinase (UTP:Uridine), EC 2.7.1.48
   Uridine + UTP => H+ + UDP + UMP  (cytosol)
   Genes: HMPREF9307_RS12495
   MetaNetX MNXR73712

17. uridine kinase (dCTP:Uridine), EC 2.7.1.48
   dCTP + Uridine => dCDP + H+ + UMP  (cytosol)
   Genes: HMPREF9307_RS12495
   MetaNetX MNXR73895

18. uridine kinase (dUTP:Uridine), EC 2.7.1.48
   dUTP + Uridine => dUDP + H+ + UMP  (cytosol)
   Genes: HMPREF9307_RS12495
   MetaNetX MNXR73896

19. uridine kinase (dATP:Uridine), EC 2.7.1.48
   dATP + Uridine => dADP + H+ + UMP  (cytosol)
   Genes: HMPREF9307_RS12495
   MetaNetX MNXR59266

20. uridine kinase (dGTP:Uridine), EC 2.7.1.48
   dGTP + Uridine => dGDP + H+ + UMP  (cytosol)
   Genes: HMPREF9307_RS12495
   MetaNetX MNXR73814

21. uridine kinase (dTTP:Uridine), EC 2.7.1.48
   dTTP + Uridine => dTDP + H+ + UMP  (cytosol)
   Genes: HMPREF9307_RS12495
   MetaNetX MNXR73845

22. yUMP synthetase, EC 4.2.1.70
   alpha-D-Ribose 5-phosphate + uracil <=> H2O + Pseudouridine 5-phosphate  (cytosol)
   Genes: (HMPREF9307_RS09310 and (HMPREF9307_RS12095 or HMPREF9307_RS12940)) or (HMPREF9307_RS03435 and HMPREF9307_RS04685 and unknown gene and (HMPREF9307_RS14230 or HMPREF9307_RS12485) and unknown genes
   MetaNetX MNXR70083

Subsystem: Pyrimidine synthesis